Bacillota (hariszaf/metabolic_toy_model): Tyrosine metabolism
Organism: an organism or community that the file does not name
6 reactions and 7 genes.
The model file names no subsystems; reactions are grouped by the subsystem or pathway that their identifiers have in BiGG, VMH, KEGG or MetaCyc, so a group may be only a fragment of its pathway.

reaction | equation | compartment | EC | gene rule | PMID
3,4-Dihydroxyphenylacetate:oxygen 2,3-oxidoreductase (decyclizing) | O2 + Homoprotocatechuate => H+ + 5-Carboxymethyl-2-hydroxymuconic semialdehyde | cytosol | 1.13.11.15 | ENSB:s02Sq3C708uMbaO | -
5-carboxymethyl-2-hydroxymuconic-semialdehyde:NAD+ oxidoreductase | H2O + NAD + 5-Carboxymethyl-2-hydroxymuconic semialdehyde => NADH + 2 H+ + 5-Carboxymethyl-2-hydroxymuconate | cytosol | 1.1.1.312, 1.2.1.45, 1.2.1.60 | ENSB:RrqTwxek6m4QOGk | -
5-Carboxymethyl-2-hydroxymuconate delta2,delta4-2-oxo,delta3-isomerase | 5-Carboxymethyl-2-hydroxymuconate <=> 5-Carboxy-2-oxohept-3-enedioate | cytosol | 5.3.3.10 | ENSB:baRNA9S7B4tZZDO | -
5-Oxopent-3-ene-1,2,5-tricarboxylate carboxy-lyase | H+ + 5-Carboxy-2-oxohept-3-enedioate => CO2 + 2-Hydroxyhepta-2,4-dienedioate | cytosol | 4.1.1.68 | ENSB:a5xeU-SILEfZkMn or ENSB:0znXs61cCWMwQq6 | -
rxn02885 | 2-Hydroxyhepta-2,4-dienedioate => 2-Oxohept-3-enedioate | cytosol | 5.3.2.M1, 5.3.3.- | ENSB:0znXs61cCWMwQq6 | -
4-fumarylacetoacetate fumarylhydrolase | H+ + Fumarate + Acetoacetate <=> H2O + Fumarylacetoacetate | cytosol | 3.7.1.2 | ENSB:oE96iWY7nNJXNeY or ENSB:Y5PXEtLZkxEMgrD | -